D-sorbitol biosynthesis I in an organism or community that the file does not name
Subsystem of LPlantarum (Anna-cell/mimeco), a genome-scale metabolic model of an organism or community that the file does not name. It holds 4 reactions and 1 gene.

- D-glucose-6-phosphate <=> D-fructose-6-phosphate in the cytosol. D-glucose-6-phosphate aldose-ketose-isomerase (EC 5.3.1.9), encoded by WP_068874296.1. KEGG R00771; MetaNetX MNXR106678.
- beta-D-Glucose 6-phosphate <=> D-fructose-6-phosphate in the cytosol. beta-D-Glucose 6-phosphate ketol-isomerase (EC 5.3.1.9), encoded by WP_068874296.1.
- D-glucose-6-phosphate <=> beta-D-Glucose 6-phosphate in the cytosol. alpha-D-Glucose 6-phosphate ketol-isomerase (EC 5.3.1.9), encoded by WP_068874296.1.
- 6-O-phosphonato-alpha-D-glucopyranose <=> 6-O-phosphonato-beta-D-fructofuranose in the cytosol. alpha-D-Glucose 6-phosphate ketol-isomerase (EC 5.3.1.9), encoded by WP_068874296.1.